Reactions with no subsystem in an organism that the file does not name (part 8 of 19)
Subsystem of ecModel (Yeast-Species-GEMs, ec_yHMPu5000034710_Kluyveromyces_dobzhanskii_GEM), a genome-scale metabolic model of an organism that the file does not name. It holds 3459 reactions and 605 genes.

- phosphatidylethanolamine (1-18:1, 2-16:1) [vacuolar membrane] => phosphatidylethanolamine (1-18:1, 2-16:1) [endoplasmic reticulum membrane]. phosphatidylethanolamine (1-18:1, 2-16:1) transport, vacuolar membrane-ER membrane, no gene assigned.
- phosphatidylethanolamine (1-18:1, 2-16:1) => pmet_r_3888 in the endoplasmic reticulum membrane. phosphatidylethanolamine (1-18:1, 2-16:1) transport, ER membrane-cell envelope (arm), encoded by A0A0A8L518_9SACH or A0A0A8LB49_9SACH.
- 1.0288e-10 prot_A0A0A8L518 [cytoplasm] + pmet_r_3888 [endoplasmic reticulum membrane] => phosphatidylethanolamine (1-18:1, 2-16:1) [cell envelope]. phosphatidylethanolamine (1-18:1, 2-16:1) transport, ER membrane-cell envelope (No1), encoded by A0A0A8L518_9SACH.
- phosphatidylethanolamine (1-18:1, 2-16:1) => pmet_r_3888_REV in the cell envelope. phosphatidylethanolamine (1-18:1, 2-16:1) transport, ER membrane-cell envelope (reversible) (arm), encoded by A0A0A8L518_9SACH or A0A0A8LB49_9SACH.
- 1.0288e-10 prot_A0A0A8L518 [cytoplasm] + pmet_r_3888_REV [cell envelope] => phosphatidylethanolamine (1-18:1, 2-16:1) [endoplasmic reticulum membrane]. phosphatidylethanolamine (1-18:1, 2-16:1) transport, ER membrane-cell envelope (reversible) (No1), encoded by A0A0A8L518_9SACH.
- phosphatidylethanolamine (1-18:1, 2-16:1) => pmet_r_3824_REV in the endoplasmic reticulum membrane. phosphatidylethanolamine (1-18:1, 2-16:1) transport, Golgi membrane-ER membrane (reversible) (arm), encoded by A0A0A8L518_9SACH or A0A0A8LB49_9SACH.
- 1.0288e-10 prot_A0A0A8L518 [cytoplasm] + pmet_r_3824_REV [endoplasmic reticulum membrane] => phosphatidylethanolamine (1-18:1, 2-16:1) [Golgi membrane]. phosphatidylethanolamine (1-18:1, 2-16:1) transport, Golgi membrane-ER membrane (reversible) (No1), encoded by A0A0A8L518_9SACH.
- phosphatidylethanolamine (1-18:1, 2-16:1) => pmet_r_3824 in the Golgi membrane. phosphatidylethanolamine (1-18:1, 2-16:1) transport, Golgi membrane-ER membrane (arm), encoded by A0A0A8L518_9SACH or A0A0A8LB49_9SACH.
- 1.0288e-10 prot_A0A0A8LB49 [cytoplasm] + pmet_r_3824 [Golgi membrane] => phosphatidylethanolamine (1-18:1, 2-16:1) [endoplasmic reticulum membrane]. phosphatidylethanolamine (1-18:1, 2-16:1) transport, Golgi membrane-ER membrane (No2), encoded by A0A0A8LB49_9SACH.
- 1.0288e-10 prot_A0A0A8LB49 [cytoplasm] + pmet_r_3824_REV [endoplasmic reticulum membrane] => phosphatidylethanolamine (1-18:1, 2-16:1) [Golgi membrane]. phosphatidylethanolamine (1-18:1, 2-16:1) transport, Golgi membrane-ER membrane (reversible) (No2), encoded by A0A0A8LB49_9SACH.
- 1.0288e-10 prot_A0A0A8LB49 [cytoplasm] + pmet_r_3888_REV [cell envelope] => phosphatidylethanolamine (1-18:1, 2-16:1) [endoplasmic reticulum membrane]. phosphatidylethanolamine (1-18:1, 2-16:1) transport, ER membrane-cell envelope (reversible) (No2), encoded by A0A0A8LB49_9SACH.
- 1.0288e-10 prot_A0A0A8LB49 [cytoplasm] + pmet_r_3888 [endoplasmic reticulum membrane] => phosphatidylethanolamine (1-18:1, 2-16:1) [cell envelope]. phosphatidylethanolamine (1-18:1, 2-16:1) transport, ER membrane-cell envelope (No2), encoded by A0A0A8LB49_9SACH.
- 1.0288e-10 prot_A0A0A8L518 [cytoplasm] + pmet_r_3825 [Golgi membrane] => phosphatidylethanolamine (1-16:0, 2-18:1) [endoplasmic reticulum membrane]. phosphatidylethanolamine (1-16:0, 2-18:1) transport, Golgi membrane-ER membrane (No1), encoded by A0A0A8L518_9SACH.
- phosphatidylethanolamine (1-16:0, 2-18:1) [endoplasmic reticulum membrane] => 0.718008 phosphatidylethanolamine backbone [endoplasmic reticulum membrane] + 0.256429 C16:0 chain [cytoplasm] + 0.282467 C18:1 chain [cytoplasm]. phosphatidylethanolamine (1-16:0, 2-18:1) [endoplasmic reticulum membrane] SLIME rxn, no gene assigned. NOTES: pseudo-reaction part of the SLIMEr formalism (PR #112); units in mg/gDWh
- phosphatidylethanolamine (1-16:0, 2-18:1) [endoplasmic reticulum membrane] => phosphatidylethanolamine (1-16:0, 2-18:1) [lipid particle]. phosphatidylethanolamine (1-16:0, 2-18:1) transport, ER membrane-lipid particle, no gene assigned.
- phosphatidylethanolamine (1-16:0, 2-18:1) [lipid particle] => phosphatidylethanolamine (1-16:0, 2-18:1) [endoplasmic reticulum membrane]. phosphatidylethanolamine (1-16:0, 2-18:1) transport, ER membrane-lipid particle (reversible), no gene assigned.
- phosphatidylethanolamine (1-16:0, 2-18:1) [endoplasmic reticulum membrane] => phosphatidylethanolamine (1-16:0, 2-18:1) [mitochondrial membrane]. phosphatidylethanolamine (1-16:0, 2-18:1) transport, mitochondrial membrane-ER membrane (reversible), no gene assigned.
- phosphatidylethanolamine (1-16:0, 2-18:1) [mitochondrial membrane] => phosphatidylethanolamine (1-16:0, 2-18:1) [endoplasmic reticulum membrane]. phosphatidylethanolamine (1-16:0, 2-18:1) transport, mitochondrial membrane-ER membrane, no gene assigned.
- phosphatidylethanolamine (1-16:0, 2-18:1) [endoplasmic reticulum membrane] => phosphatidylethanolamine (1-16:0, 2-18:1) [vacuolar membrane]. phosphatidylethanolamine (1-16:0, 2-18:1) transport, vacuolar membrane-ER membrane (reversible), no gene assigned.
- phosphatidylethanolamine (1-16:0, 2-18:1) [vacuolar membrane] => phosphatidylethanolamine (1-16:0, 2-18:1) [endoplasmic reticulum membrane]. phosphatidylethanolamine (1-16:0, 2-18:1) transport, vacuolar membrane-ER membrane, no gene assigned.
- phosphatidylethanolamine (1-16:0, 2-18:1) => pmet_r_3889 in the endoplasmic reticulum membrane. phosphatidylethanolamine (1-16:0, 2-18:1) transport, ER membrane-cell envelope (arm), encoded by A0A0A8L518_9SACH or A0A0A8LB49_9SACH.
- 1.0288e-10 prot_A0A0A8L518 [cytoplasm] + pmet_r_3889 [endoplasmic reticulum membrane] => phosphatidylethanolamine (1-16:0, 2-18:1) [cell envelope]. phosphatidylethanolamine (1-16:0, 2-18:1) transport, ER membrane-cell envelope (No1), encoded by A0A0A8L518_9SACH.
- phosphatidylethanolamine (1-16:0, 2-18:1) => pmet_r_3889_REV in the cell envelope. phosphatidylethanolamine (1-16:0, 2-18:1) transport, ER membrane-cell envelope (reversible) (arm), encoded by A0A0A8L518_9SACH or A0A0A8LB49_9SACH.
- 1.0288e-10 prot_A0A0A8L518 [cytoplasm] + pmet_r_3889_REV [cell envelope] => phosphatidylethanolamine (1-16:0, 2-18:1) [endoplasmic reticulum membrane]. phosphatidylethanolamine (1-16:0, 2-18:1) transport, ER membrane-cell envelope (reversible) (No1), encoded by A0A0A8L518_9SACH.
- phosphatidylethanolamine (1-16:0, 2-18:1) => pmet_r_3825_REV in the endoplasmic reticulum membrane. phosphatidylethanolamine (1-16:0, 2-18:1) transport, Golgi membrane-ER membrane (reversible) (arm), encoded by A0A0A8L518_9SACH or A0A0A8LB49_9SACH.
- 1.0288e-10 prot_A0A0A8L518 [cytoplasm] + pmet_r_3825_REV [endoplasmic reticulum membrane] => phosphatidylethanolamine (1-16:0, 2-18:1) [Golgi membrane]. phosphatidylethanolamine (1-16:0, 2-18:1) transport, Golgi membrane-ER membrane (reversible) (No1), encoded by A0A0A8L518_9SACH.
- phosphatidylethanolamine (1-16:0, 2-18:1) => pmet_r_3825 in the Golgi membrane. phosphatidylethanolamine (1-16:0, 2-18:1) transport, Golgi membrane-ER membrane (arm), encoded by A0A0A8L518_9SACH or A0A0A8LB49_9SACH.
- 1.0288e-10 prot_A0A0A8LB49 [cytoplasm] + pmet_r_3825 [Golgi membrane] => phosphatidylethanolamine (1-16:0, 2-18:1) [endoplasmic reticulum membrane]. phosphatidylethanolamine (1-16:0, 2-18:1) transport, Golgi membrane-ER membrane (No2), encoded by A0A0A8LB49_9SACH.
- 1.0288e-10 prot_A0A0A8LB49 [cytoplasm] + pmet_r_3825_REV [endoplasmic reticulum membrane] => phosphatidylethanolamine (1-16:0, 2-18:1) [Golgi membrane]. phosphatidylethanolamine (1-16:0, 2-18:1) transport, Golgi membrane-ER membrane (reversible) (No2), encoded by A0A0A8LB49_9SACH.
- 1.0288e-10 prot_A0A0A8LB49 [cytoplasm] + pmet_r_3889_REV [cell envelope] => phosphatidylethanolamine (1-16:0, 2-18:1) [endoplasmic reticulum membrane]. phosphatidylethanolamine (1-16:0, 2-18:1) transport, ER membrane-cell envelope (reversible) (No2), encoded by A0A0A8LB49_9SACH.
- 1.0288e-10 prot_A0A0A8LB49 [cytoplasm] + pmet_r_3889 [endoplasmic reticulum membrane] => phosphatidylethanolamine (1-16:0, 2-18:1) [cell envelope]. phosphatidylethanolamine (1-16:0, 2-18:1) transport, ER membrane-cell envelope (No2), encoded by A0A0A8LB49_9SACH.
- 1.0288e-10 prot_A0A0A8L518 [cytoplasm] + pmet_r_3826 [Golgi membrane] => phosphatidylethanolamine (1-16:1, 2-18:1) [endoplasmic reticulum membrane]. phosphatidylethanolamine (1-16:1, 2-18:1) transport, Golgi membrane-ER membrane (No1), encoded by A0A0A8L518_9SACH.
- phosphatidylethanolamine (1-16:1, 2-18:1) [endoplasmic reticulum membrane] => 0.715992 phosphatidylethanolamine backbone [endoplasmic reticulum membrane] + 0.254413 C16:1 chain [cytoplasm] + 0.282467 C18:1 chain [cytoplasm]. phosphatidylethanolamine (1-16:1, 2-18:1) [endoplasmic reticulum membrane] SLIME rxn, no gene assigned. NOTES: pseudo-reaction part of the SLIMEr formalism (PR #112); units in mg/gDWh
- phosphatidylethanolamine (1-16:1, 2-18:1) [endoplasmic reticulum membrane] => phosphatidylethanolamine (1-16:1, 2-18:1) [lipid particle]. phosphatidylethanolamine (1-16:1, 2-18:1) transport, ER membrane-lipid particle, no gene assigned.
- phosphatidylethanolamine (1-16:1, 2-18:1) [lipid particle] => phosphatidylethanolamine (1-16:1, 2-18:1) [endoplasmic reticulum membrane]. phosphatidylethanolamine (1-16:1, 2-18:1) transport, ER membrane-lipid particle (reversible), no gene assigned.
- phosphatidylethanolamine (1-16:1, 2-18:1) [endoplasmic reticulum membrane] => phosphatidylethanolamine (1-16:1, 2-18:1) [mitochondrial membrane]. phosphatidylethanolamine (1-16:1, 2-18:1) transport, mitochondrial membrane-ER membrane (reversible), no gene assigned.
- phosphatidylethanolamine (1-16:1, 2-18:1) [mitochondrial membrane] => phosphatidylethanolamine (1-16:1, 2-18:1) [endoplasmic reticulum membrane]. phosphatidylethanolamine (1-16:1, 2-18:1) transport, mitochondrial membrane-ER membrane, no gene assigned.
- phosphatidylethanolamine (1-16:1, 2-18:1) [endoplasmic reticulum membrane] => phosphatidylethanolamine (1-16:1, 2-18:1) [vacuolar membrane]. phosphatidylethanolamine (1-16:1, 2-18:1) transport, vacuolar membrane-ER membrane (reversible), no gene assigned.
- phosphatidylethanolamine (1-16:1, 2-18:1) [vacuolar membrane] => phosphatidylethanolamine (1-16:1, 2-18:1) [endoplasmic reticulum membrane]. phosphatidylethanolamine (1-16:1, 2-18:1) transport, vacuolar membrane-ER membrane, no gene assigned.
- phosphatidylethanolamine (1-16:1, 2-18:1) => pmet_r_3890 in the endoplasmic reticulum membrane. phosphatidylethanolamine (1-16:1, 2-18:1) transport, ER membrane-cell envelope (arm), encoded by A0A0A8L518_9SACH or A0A0A8LB49_9SACH.
- 1.0288e-10 prot_A0A0A8L518 [cytoplasm] + pmet_r_3890 [endoplasmic reticulum membrane] => phosphatidylethanolamine (1-16:1, 2-18:1) [cell envelope]. phosphatidylethanolamine (1-16:1, 2-18:1) transport, ER membrane-cell envelope (No1), encoded by A0A0A8L518_9SACH.
- phosphatidylethanolamine (1-16:1, 2-18:1) => pmet_r_3890_REV in the cell envelope. phosphatidylethanolamine (1-16:1, 2-18:1) transport, ER membrane-cell envelope (reversible) (arm), encoded by A0A0A8L518_9SACH or A0A0A8LB49_9SACH.
- 1.0288e-10 prot_A0A0A8L518 [cytoplasm] + pmet_r_3890_REV [cell envelope] => phosphatidylethanolamine (1-16:1, 2-18:1) [endoplasmic reticulum membrane]. phosphatidylethanolamine (1-16:1, 2-18:1) transport, ER membrane-cell envelope (reversible) (No1), encoded by A0A0A8L518_9SACH.
- phosphatidylethanolamine (1-16:1, 2-18:1) => pmet_r_3826_REV in the endoplasmic reticulum membrane. phosphatidylethanolamine (1-16:1, 2-18:1) transport, Golgi membrane-ER membrane (reversible) (arm), encoded by A0A0A8L518_9SACH or A0A0A8LB49_9SACH.
- 1.0288e-10 prot_A0A0A8L518 [cytoplasm] + pmet_r_3826_REV [endoplasmic reticulum membrane] => phosphatidylethanolamine (1-16:1, 2-18:1) [Golgi membrane]. phosphatidylethanolamine (1-16:1, 2-18:1) transport, Golgi membrane-ER membrane (reversible) (No1), encoded by A0A0A8L518_9SACH.
- phosphatidylethanolamine (1-16:1, 2-18:1) => pmet_r_3826 in the Golgi membrane. phosphatidylethanolamine (1-16:1, 2-18:1) transport, Golgi membrane-ER membrane (arm), encoded by A0A0A8L518_9SACH or A0A0A8LB49_9SACH.
- 1.0288e-10 prot_A0A0A8LB49 [cytoplasm] + pmet_r_3826 [Golgi membrane] => phosphatidylethanolamine (1-16:1, 2-18:1) [endoplasmic reticulum membrane]. phosphatidylethanolamine (1-16:1, 2-18:1) transport, Golgi membrane-ER membrane (No2), encoded by A0A0A8LB49_9SACH.
- 1.0288e-10 prot_A0A0A8LB49 [cytoplasm] + pmet_r_3826_REV [endoplasmic reticulum membrane] => phosphatidylethanolamine (1-16:1, 2-18:1) [Golgi membrane]. phosphatidylethanolamine (1-16:1, 2-18:1) transport, Golgi membrane-ER membrane (reversible) (No2), encoded by A0A0A8LB49_9SACH.
- 1.0288e-10 prot_A0A0A8LB49 [cytoplasm] + pmet_r_3890_REV [cell envelope] => phosphatidylethanolamine (1-16:1, 2-18:1) [endoplasmic reticulum membrane]. phosphatidylethanolamine (1-16:1, 2-18:1) transport, ER membrane-cell envelope (reversible) (No2), encoded by A0A0A8LB49_9SACH.
- 1.0288e-10 prot_A0A0A8LB49 [cytoplasm] + pmet_r_3890 [endoplasmic reticulum membrane] => phosphatidylethanolamine (1-16:1, 2-18:1) [cell envelope]. phosphatidylethanolamine (1-16:1, 2-18:1) transport, ER membrane-cell envelope (No2), encoded by A0A0A8LB49_9SACH.
- 1.0288e-10 prot_A0A0A8L518 [cytoplasm] + pmet_r_3827 [Golgi membrane] => phosphatidylethanolamine (1-18:0, 2-18:1) [endoplasmic reticulum membrane]. phosphatidylethanolamine (1-18:0, 2-18:1) transport, Golgi membrane-ER membrane (No1), encoded by A0A0A8L518_9SACH.
- phosphatidylethanolamine (1-18:0, 2-18:1) [endoplasmic reticulum membrane] => 0.746062 phosphatidylethanolamine backbone [endoplasmic reticulum membrane] + 0.284483 C18:0 chain [cytoplasm] + 0.282467 C18:1 chain [cytoplasm]. phosphatidylethanolamine (1-18:0, 2-18:1) [endoplasmic reticulum membrane] SLIME rxn, no gene assigned. NOTES: pseudo-reaction part of the SLIMEr formalism (PR #112); units in mg/gDWh
- phosphatidylethanolamine (1-18:0, 2-18:1) [endoplasmic reticulum membrane] => phosphatidylethanolamine (1-18:0, 2-18:1) [lipid particle]. phosphatidylethanolamine (1-18:0, 2-18:1) transport, ER membrane-lipid particle, no gene assigned.
- phosphatidylethanolamine (1-18:0, 2-18:1) [lipid particle] => phosphatidylethanolamine (1-18:0, 2-18:1) [endoplasmic reticulum membrane]. phosphatidylethanolamine (1-18:0, 2-18:1) transport, ER membrane-lipid particle (reversible), no gene assigned.
- phosphatidylethanolamine (1-18:0, 2-18:1) [endoplasmic reticulum membrane] => phosphatidylethanolamine (1-18:0, 2-18:1) [mitochondrial membrane]. phosphatidylethanolamine (1-18:0, 2-18:1) transport, mitochondrial membrane-ER membrane (reversible), no gene assigned.
- phosphatidylethanolamine (1-18:0, 2-18:1) [mitochondrial membrane] => phosphatidylethanolamine (1-18:0, 2-18:1) [endoplasmic reticulum membrane]. phosphatidylethanolamine (1-18:0, 2-18:1) transport, mitochondrial membrane-ER membrane, no gene assigned.
- phosphatidylethanolamine (1-18:0, 2-18:1) [endoplasmic reticulum membrane] => phosphatidylethanolamine (1-18:0, 2-18:1) [vacuolar membrane]. phosphatidylethanolamine (1-18:0, 2-18:1) transport, vacuolar membrane-ER membrane (reversible), no gene assigned.
- phosphatidylethanolamine (1-18:0, 2-18:1) [vacuolar membrane] => phosphatidylethanolamine (1-18:0, 2-18:1) [endoplasmic reticulum membrane]. phosphatidylethanolamine (1-18:0, 2-18:1) transport, vacuolar membrane-ER membrane, no gene assigned.
- phosphatidylethanolamine (1-18:0, 2-18:1) => pmet_r_3891 in the endoplasmic reticulum membrane. phosphatidylethanolamine (1-18:0, 2-18:1) transport, ER membrane-cell envelope (arm), encoded by A0A0A8L518_9SACH or A0A0A8LB49_9SACH.
- 1.0288e-10 prot_A0A0A8L518 [cytoplasm] + pmet_r_3891 [endoplasmic reticulum membrane] => phosphatidylethanolamine (1-18:0, 2-18:1) [cell envelope]. phosphatidylethanolamine (1-18:0, 2-18:1) transport, ER membrane-cell envelope (No1), encoded by A0A0A8L518_9SACH.
- phosphatidylethanolamine (1-18:0, 2-18:1) => pmet_r_3891_REV in the cell envelope. phosphatidylethanolamine (1-18:0, 2-18:1) transport, ER membrane-cell envelope (reversible) (arm), encoded by A0A0A8L518_9SACH or A0A0A8LB49_9SACH.
- 1.0288e-10 prot_A0A0A8L518 [cytoplasm] + pmet_r_3891_REV [cell envelope] => phosphatidylethanolamine (1-18:0, 2-18:1) [endoplasmic reticulum membrane]. phosphatidylethanolamine (1-18:0, 2-18:1) transport, ER membrane-cell envelope (reversible) (No1), encoded by A0A0A8L518_9SACH.
- phosphatidylethanolamine (1-18:0, 2-18:1) => pmet_r_3827_REV in the endoplasmic reticulum membrane. phosphatidylethanolamine (1-18:0, 2-18:1) transport, Golgi membrane-ER membrane (reversible) (arm), encoded by A0A0A8L518_9SACH or A0A0A8LB49_9SACH.
- 1.0288e-10 prot_A0A0A8L518 [cytoplasm] + pmet_r_3827_REV [endoplasmic reticulum membrane] => phosphatidylethanolamine (1-18:0, 2-18:1) [Golgi membrane]. phosphatidylethanolamine (1-18:0, 2-18:1) transport, Golgi membrane-ER membrane (reversible) (No1), encoded by A0A0A8L518_9SACH.
- phosphatidylethanolamine (1-18:0, 2-18:1) => pmet_r_3827 in the Golgi membrane. phosphatidylethanolamine (1-18:0, 2-18:1) transport, Golgi membrane-ER membrane (arm), encoded by A0A0A8L518_9SACH or A0A0A8LB49_9SACH.
- 1.0288e-10 prot_A0A0A8LB49 [cytoplasm] + pmet_r_3827 [Golgi membrane] => phosphatidylethanolamine (1-18:0, 2-18:1) [endoplasmic reticulum membrane]. phosphatidylethanolamine (1-18:0, 2-18:1) transport, Golgi membrane-ER membrane (No2), encoded by A0A0A8LB49_9SACH.
- 1.0288e-10 prot_A0A0A8LB49 [cytoplasm] + pmet_r_3827_REV [endoplasmic reticulum membrane] => phosphatidylethanolamine (1-18:0, 2-18:1) [Golgi membrane]. phosphatidylethanolamine (1-18:0, 2-18:1) transport, Golgi membrane-ER membrane (reversible) (No2), encoded by A0A0A8LB49_9SACH.
- 1.0288e-10 prot_A0A0A8LB49 [cytoplasm] + pmet_r_3891_REV [cell envelope] => phosphatidylethanolamine (1-18:0, 2-18:1) [endoplasmic reticulum membrane]. phosphatidylethanolamine (1-18:0, 2-18:1) transport, ER membrane-cell envelope (reversible) (No2), encoded by A0A0A8LB49_9SACH.
- 1.0288e-10 prot_A0A0A8LB49 [cytoplasm] + pmet_r_3891 [endoplasmic reticulum membrane] => phosphatidylethanolamine (1-18:0, 2-18:1) [cell envelope]. phosphatidylethanolamine (1-18:0, 2-18:1) transport, ER membrane-cell envelope (No2), encoded by A0A0A8LB49_9SACH.
- 1.0288e-10 prot_A0A0A8L518 [cytoplasm] + pmet_r_3828 [Golgi membrane] => phosphatidylethanolamine (1-18:1, 2-18:1) [endoplasmic reticulum membrane]. phosphatidylethanolamine (1-18:1, 2-18:1) transport, Golgi membrane-ER membrane (No1), encoded by A0A0A8L518_9SACH.
- phosphatidylethanolamine (1-18:1, 2-18:1) [endoplasmic reticulum membrane] => 0.744046 phosphatidylethanolamine backbone [endoplasmic reticulum membrane] + 0.564934 C18:1 chain [cytoplasm]. phosphatidylethanolamine (1-18:1, 2-18:1) [endoplasmic reticulum membrane] SLIME rxn, no gene assigned. NOTES: pseudo-reaction part of the SLIMEr formalism (PR #112); units in mg/gDWh
- phosphatidylethanolamine (1-18:1, 2-18:1) [endoplasmic reticulum membrane] => phosphatidylethanolamine (1-18:1, 2-18:1) [lipid particle]. phosphatidylethanolamine (1-18:1, 2-18:1) transport, ER membrane-lipid particle, no gene assigned.
- phosphatidylethanolamine (1-18:1, 2-18:1) [lipid particle] => phosphatidylethanolamine (1-18:1, 2-18:1) [endoplasmic reticulum membrane]. phosphatidylethanolamine (1-18:1, 2-18:1) transport, ER membrane-lipid particle (reversible), no gene assigned.
- phosphatidylethanolamine (1-18:1, 2-18:1) [endoplasmic reticulum membrane] => phosphatidylethanolamine (1-18:1, 2-18:1) [mitochondrial membrane]. phosphatidylethanolamine (1-18:1, 2-18:1) transport, mitochondrial membrane-ER membrane (reversible), no gene assigned.
- phosphatidylethanolamine (1-18:1, 2-18:1) [mitochondrial membrane] => phosphatidylethanolamine (1-18:1, 2-18:1) [endoplasmic reticulum membrane]. phosphatidylethanolamine (1-18:1, 2-18:1) transport, mitochondrial membrane-ER membrane, no gene assigned.
- phosphatidylethanolamine (1-18:1, 2-18:1) [endoplasmic reticulum membrane] => phosphatidylethanolamine (1-18:1, 2-18:1) [vacuolar membrane]. phosphatidylethanolamine (1-18:1, 2-18:1) transport, vacuolar membrane-ER membrane (reversible), no gene assigned.
- phosphatidylethanolamine (1-18:1, 2-18:1) [vacuolar membrane] => phosphatidylethanolamine (1-18:1, 2-18:1) [endoplasmic reticulum membrane]. phosphatidylethanolamine (1-18:1, 2-18:1) transport, vacuolar membrane-ER membrane, no gene assigned.
- phosphatidylethanolamine (1-18:1, 2-18:1) => pmet_r_3892 in the endoplasmic reticulum membrane. phosphatidylethanolamine (1-18:1, 2-18:1) transport, ER membrane-cell envelope (arm), encoded by A0A0A8L518_9SACH or A0A0A8LB49_9SACH.
- 1.0288e-10 prot_A0A0A8L518 [cytoplasm] + pmet_r_3892 [endoplasmic reticulum membrane] => phosphatidylethanolamine (1-18:1, 2-18:1) [cell envelope]. phosphatidylethanolamine (1-18:1, 2-18:1) transport, ER membrane-cell envelope (No1), encoded by A0A0A8L518_9SACH.
- phosphatidylethanolamine (1-18:1, 2-18:1) => pmet_r_3892_REV in the cell envelope. phosphatidylethanolamine (1-18:1, 2-18:1) transport, ER membrane-cell envelope (reversible) (arm), encoded by A0A0A8L518_9SACH or A0A0A8LB49_9SACH.
- 1.0288e-10 prot_A0A0A8L518 [cytoplasm] + pmet_r_3892_REV [cell envelope] => phosphatidylethanolamine (1-18:1, 2-18:1) [endoplasmic reticulum membrane]. phosphatidylethanolamine (1-18:1, 2-18:1) transport, ER membrane-cell envelope (reversible) (No1), encoded by A0A0A8L518_9SACH.
- phosphatidylethanolamine (1-18:1, 2-18:1) => pmet_r_3828_REV in the endoplasmic reticulum membrane. phosphatidylethanolamine (1-18:1, 2-18:1) transport, Golgi membrane-ER membrane (reversible) (arm), encoded by A0A0A8L518_9SACH or A0A0A8LB49_9SACH.
- 1.0288e-10 prot_A0A0A8L518 [cytoplasm] + pmet_r_3828_REV [endoplasmic reticulum membrane] => phosphatidylethanolamine (1-18:1, 2-18:1) [Golgi membrane]. phosphatidylethanolamine (1-18:1, 2-18:1) transport, Golgi membrane-ER membrane (reversible) (No1), encoded by A0A0A8L518_9SACH.
- phosphatidylethanolamine (1-18:1, 2-18:1) => pmet_r_3828 in the Golgi membrane. phosphatidylethanolamine (1-18:1, 2-18:1) transport, Golgi membrane-ER membrane (arm), encoded by A0A0A8L518_9SACH or A0A0A8LB49_9SACH.
- 1.0288e-10 prot_A0A0A8LB49 [cytoplasm] + pmet_r_3828 [Golgi membrane] => phosphatidylethanolamine (1-18:1, 2-18:1) [endoplasmic reticulum membrane]. phosphatidylethanolamine (1-18:1, 2-18:1) transport, Golgi membrane-ER membrane (No2), encoded by A0A0A8LB49_9SACH.
- 1.0288e-10 prot_A0A0A8LB49 [cytoplasm] + pmet_r_3828_REV [endoplasmic reticulum membrane] => phosphatidylethanolamine (1-18:1, 2-18:1) [Golgi membrane]. phosphatidylethanolamine (1-18:1, 2-18:1) transport, Golgi membrane-ER membrane (reversible) (No2), encoded by A0A0A8LB49_9SACH.
- 1.0288e-10 prot_A0A0A8LB49 [cytoplasm] + pmet_r_3892_REV [cell envelope] => phosphatidylethanolamine (1-18:1, 2-18:1) [endoplasmic reticulum membrane]. phosphatidylethanolamine (1-18:1, 2-18:1) transport, ER membrane-cell envelope (reversible) (No2), encoded by A0A0A8LB49_9SACH.
- 1.0288e-10 prot_A0A0A8LB49 [cytoplasm] + pmet_r_3892 [endoplasmic reticulum membrane] => phosphatidylethanolamine (1-18:1, 2-18:1) [cell envelope]. phosphatidylethanolamine (1-18:1, 2-18:1) transport, ER membrane-cell envelope (No2), encoded by A0A0A8LB49_9SACH.
- 0.00012237 prot_A0A0A8L518 [cytoplasm] + pmet_r_4457 [extracellular] => H+ [cytoplasm] + O-phosphoethanolamine [cytoplasm]. O-Phosphoryl-Ethanolamine transport in via proton symport (No1), encoded by A0A0A8L518_9SACH.
- H+ [cytoplasm] + O-phosphoethanolamine [cytoplasm] => H+ [endoplasmic reticulum] + O-phosphoethanolamine [endoplasmic reticulum]. O-phosphoethanolamine transport, no gene assigned. NOTES: added after Gapfilling (PR #185); MNXR135002
- H+ [endoplasmic reticulum] + O-phosphoethanolamine [endoplasmic reticulum] => H+ [cytoplasm] + O-phosphoethanolamine [cytoplasm]. O-phosphoethanolamine transport (reversible), no gene assigned. NOTES: added after Gapfilling (PR #185); MNXR135002
- H+ + O-phosphoethanolamine => pmet_r_4457_REV in the cytoplasm. O-Phosphoryl-Ethanolamine transport in via proton symport (reversible) (arm), encoded by A0A0A8L518_9SACH or A0A0A8LB49_9SACH.
- 0.00012237 prot_A0A0A8L518 [cytoplasm] + pmet_r_4457_REV [cytoplasm] => H+ [extracellular] + O-phosphoethanolamine [extracellular]. O-Phosphoryl-Ethanolamine transport in via proton symport (reversible) (No1), encoded by A0A0A8L518_9SACH.
- H+ + O-phosphoethanolamine => pmet_r_4457 in the extracellular. O-Phosphoryl-Ethanolamine transport in via proton symport (arm), encoded by A0A0A8L518_9SACH or A0A0A8LB49_9SACH.
- 0.00012237 prot_A0A0A8LB49 [cytoplasm] + pmet_r_4457 [extracellular] => H+ [cytoplasm] + O-phosphoethanolamine [cytoplasm]. O-Phosphoryl-Ethanolamine transport in via proton symport (No2), encoded by A0A0A8LB49_9SACH.
- 0.00012237 prot_A0A0A8LB49 [cytoplasm] + pmet_r_4457_REV [cytoplasm] => H+ [extracellular] + O-phosphoethanolamine [extracellular]. O-Phosphoryl-Ethanolamine transport in via proton symport (reversible) (No2), encoded by A0A0A8LB49_9SACH.
- => prot_A0A0A8L527 in the cytoplasm. prot_A0A0A8L527_exchange, encoded by A0A0A8L527_9SACH.
- => prot_A0A0A8L559 in the cytoplasm. prot_A0A0A8L559_exchange, encoded by A0A0A8L559_9SACH.
- => prot_A0A0A8L582 in the cytoplasm. prot_A0A0A8L582_exchange, encoded by A0A0A8L582_9SACH.
- => prot_A0A0A8L594 in the cytoplasm. prot_A0A0A8L594_exchange, encoded by A0A0A8L594_9SACH.
- => prot_A0A0A8L598 in the cytoplasm. prot_A0A0A8L598_exchange, encoded by A0A0A8L598_9SACH.
- => prot_A0A0A8L5B5 in the cytoplasm. prot_A0A0A8L5B5_exchange, encoded by A0A0A8L5B5_9SACH.
- => prot_A0A0A8L5D4 in the cytoplasm. prot_A0A0A8L5D4_exchange, encoded by A0A0A8L5D4_9SACH.
- => prot_A0A0A8L5F2 in the cytoplasm. prot_A0A0A8L5F2_exchange, encoded by A0A0A8L5F2_9SACH.
- => prot_A0A0A8L5G6 in the cytoplasm. prot_A0A0A8L5G6_exchange, encoded by A0A0A8L5G6_9SACH.
- => prot_A0A0A8L5L3 in the cytoplasm. prot_A0A0A8L5L3_exchange, encoded by A0A0A8L5L3_9SACH.
- => prot_A0A0A8L5M8 in the cytoplasm. prot_A0A0A8L5M8_exchange, encoded by A0A0A8L5M8_9SACH.
- => prot_A0A0A8L5Q6 in the cytoplasm. prot_A0A0A8L5Q6_exchange, encoded by A0A0A8L5Q6_9SACH.
- ceramide-1 (C24) [endoplasmic reticulum] + H+ [endoplasmic reticulum] + NADPH [endoplasmic reticulum] + oxygen [endoplasmic reticulum] + 3.0864e-07 prot_A0A0A8L5Q6 [cytoplasm] => ceramide-2' (C24) [endoplasmic reticulum] + H2O [endoplasmic reticulum] + NADP(+) [endoplasmic reticulum]. ceramide-1 hydroxylase (24C) (No1), encoded by A0A0A8L5Q6_9SACH.
- ceramide-2' (C24) [endoplasmic reticulum] => ceramide-2' (C24) [Golgi]. ceramide-2' (sphinganine:n-C24:0OH) transport, no gene assigned.
- ceramide-2' (C24) [Golgi] + 1-phosphatidyl-1D-myo-inositol (1-16:0, 2-16:1) [Golgi membrane] => inositol-P-ceramide B' (C24) [Golgi] + diglyceride (1-16:0, 2-16:1) [Golgi membrane]. IPC synthase (PI (1-16:0, 2-16:1) ceramide-2' (C24)) (EC 2.-.-.-), encoded by A0A0A8L7L3_9SACH and A0A0A8LA47_9SACH.
- inositol-P-ceramide B' (C24) [Golgi] => 0.910264 inositol-P-ceramide backbone [Golgi] + 0.284483 C18:0 chain [cytoplasm] + 0.368644 C24:0 chain [cytoplasm]. inositol-P-ceramide B' (C24) [Golgi] SLIME rxn, no gene assigned. NOTES: pseudo-reaction part of the SLIMEr formalism (PR #112); units in mg/gDWh
- inositol-P-ceramide backbone [Golgi] => inositol-P-ceramide backbone [cytoplasm]. inositol-P-ceramide transport, no gene assigned. NOTES: pseudo-reaction part of the SLIMEr formalism (PR #112); units in mg/gDWh
- inositol-P-ceramide B' (C24) [Golgi] => inositol-P-ceramide B' (C24) [endoplasmic reticulum]. IPC transport, no gene assigned.
- inositol-P-ceramide B' (C24) [endoplasmic reticulum] => inositol-P-ceramide B' (C24) [Golgi]. IPC transport (reversible), no gene assigned.
- diglyceride (1-16:0, 2-16:1) [Golgi membrane] => diglyceride (1-16:0, 2-16:1) [endoplasmic reticulum membrane]. diglyceride (1-16:0, 2-16:1) transport, ER membrane-Golgi membrane (reversible), no gene assigned.
- diglyceride (1-16:0, 2-16:1) [endoplasmic reticulum membrane] => diglyceride (1-16:0, 2-16:1) [Golgi membrane]. diglyceride (1-16:0, 2-16:1) transport, ER membrane-Golgi membrane, no gene assigned.
- diglyceride (1-16:0, 2-16:1) [endoplasmic reticulum membrane] => 0.568922 diglyceride backbone [endoplasmic reticulum membrane] + 0.256429 C16:0 chain [cytoplasm] + 0.254413 C16:1 chain [cytoplasm]. diglyceride (1-16:0, 2-16:1) [endoplasmic reticulum membrane] SLIME rxn, no gene assigned. NOTES: pseudo-reaction part of the SLIMEr formalism (PR #112); units in mg/gDWh
- diglyceride backbone [endoplasmic reticulum membrane] => diglyceride backbone [cytoplasm]. diglyceride transport, no gene assigned. NOTES: pseudo-reaction part of the SLIMEr formalism (PR #112); units in mg/gDWh
- diglyceride (1-16:0, 2-16:1) [endoplasmic reticulum membrane] => diglyceride (1-16:0, 2-16:1) [cytoplasm]. diglyceride (1-16:0, 2-16:1) transport, cytoplasm-ER membrane (reversible), no gene assigned.
- diglyceride (1-16:0, 2-16:1) [cytoplasm] => diglyceride (1-16:0, 2-16:1) [endoplasmic reticulum membrane]. diglyceride (1-16:0, 2-16:1) transport, cytoplasm-ER membrane, no gene assigned.
- diglyceride (1-16:0, 2-16:1) [cytoplasm] => diglyceride (1-16:0, 2-16:1) [lipid particle]. diglyceride (1-16:0, 2-16:1) transport, cytoplasm-lipid particle, no gene assigned.
- diglyceride (1-16:0, 2-16:1) [lipid particle] => diglyceride (1-16:0, 2-16:1) [cytoplasm]. diglyceride (1-16:0, 2-16:1) transport, cytoplasm-lipid particle (reversible), no gene assigned.
- diglyceride (1-16:0, 2-16:1) [cytoplasm] => diglyceride (1-16:0, 2-16:1) [nucleus]. diglyceride (1-16:0, 2-16:1) transport, nucleus-cytoplasm (reversible), no gene assigned.
- diglyceride (1-16:0, 2-16:1) [nucleus] => diglyceride (1-16:0, 2-16:1) [cytoplasm]. diglyceride (1-16:0, 2-16:1) transport, nucleus-cytoplasm, no gene assigned.
- diglyceride (1-16:0, 2-16:1) [cytoplasm] => diglyceride (1-16:0, 2-16:1) [mitochondrial membrane]. diglyceride (1-16:0, 2-16:1) transport, mitochondrial membrane-cytoplasm (reversible), no gene assigned.
- diglyceride (1-16:0, 2-16:1) [mitochondrial membrane] => diglyceride (1-16:0, 2-16:1) [cytoplasm]. diglyceride (1-16:0, 2-16:1) transport, mitochondrial membrane-cytoplasm, no gene assigned.
- ceramide-2' (C24) [Golgi] + 1-phosphatidyl-1D-myo-inositol (1-16:1, 2-16:1) [Golgi membrane] => inositol-P-ceramide B' (C24) [Golgi] + diglyceride (1-16:1, 2-16:1) [Golgi membrane]. IPC synthase (PI (1-16:1, 2-16:1) ceramide-2' (C24)) (EC 2.-.-.-), encoded by A0A0A8L7L3_9SACH and A0A0A8LA47_9SACH.
- diglyceride (1-16:1, 2-16:1) [Golgi membrane] => diglyceride (1-16:1, 2-16:1) [endoplasmic reticulum membrane]. diglyceride (1-16:1, 2-16:1) transport, ER membrane-Golgi membrane (reversible), no gene assigned.
- diglyceride (1-16:1, 2-16:1) [endoplasmic reticulum membrane] => diglyceride (1-16:1, 2-16:1) [Golgi membrane]. diglyceride (1-16:1, 2-16:1) transport, ER membrane-Golgi membrane, no gene assigned.
- diglyceride (1-16:1, 2-16:1) [endoplasmic reticulum membrane] => 0.56489 diglyceride backbone [endoplasmic reticulum membrane] + 0.508826 C16:1 chain [cytoplasm]. diglyceride (1-16:1, 2-16:1) [endoplasmic reticulum membrane] SLIME rxn, no gene assigned. NOTES: pseudo-reaction part of the SLIMEr formalism (PR #112); units in mg/gDWh
- diglyceride (1-16:1, 2-16:1) [endoplasmic reticulum membrane] => diglyceride (1-16:1, 2-16:1) [cytoplasm]. diglyceride (1-16:1, 2-16:1) transport, cytoplasm-ER membrane (reversible), no gene assigned.
- diglyceride (1-16:1, 2-16:1) [cytoplasm] => diglyceride (1-16:1, 2-16:1) [endoplasmic reticulum membrane]. diglyceride (1-16:1, 2-16:1) transport, cytoplasm-ER membrane, no gene assigned.
- diglyceride (1-16:1, 2-16:1) [cytoplasm] => diglyceride (1-16:1, 2-16:1) [lipid particle]. diglyceride (1-16:1, 2-16:1) transport, cytoplasm-lipid particle, no gene assigned.
- diglyceride (1-16:1, 2-16:1) [lipid particle] => diglyceride (1-16:1, 2-16:1) [cytoplasm]. diglyceride (1-16:1, 2-16:1) transport, cytoplasm-lipid particle (reversible), no gene assigned.
- diglyceride (1-16:1, 2-16:1) [cytoplasm] => diglyceride (1-16:1, 2-16:1) [nucleus]. diglyceride (1-16:1, 2-16:1) transport, nucleus-cytoplasm (reversible), no gene assigned.
- diglyceride (1-16:1, 2-16:1) [nucleus] => diglyceride (1-16:1, 2-16:1) [cytoplasm]. diglyceride (1-16:1, 2-16:1) transport, nucleus-cytoplasm, no gene assigned.
- diglyceride (1-16:1, 2-16:1) [cytoplasm] => diglyceride (1-16:1, 2-16:1) [mitochondrial membrane]. diglyceride (1-16:1, 2-16:1) transport, mitochondrial membrane-cytoplasm (reversible), no gene assigned.
- diglyceride (1-16:1, 2-16:1) [mitochondrial membrane] => diglyceride (1-16:1, 2-16:1) [cytoplasm]. diglyceride (1-16:1, 2-16:1) transport, mitochondrial membrane-cytoplasm, no gene assigned.
- ceramide-2' (C24) [Golgi] + 1-phosphatidyl-1D-myo-inositol (1-18:0, 2-16:1) [Golgi membrane] => inositol-P-ceramide B' (C24) [Golgi] + diglyceride (1-18:0, 2-16:1) [Golgi membrane]. IPC synthase (PI (1-18:0, 2-16:1) ceramide-2' (C24)) (EC 2.-.-.-), encoded by A0A0A8L7L3_9SACH and A0A0A8LA47_9SACH.
- diglyceride (1-18:0, 2-16:1) [Golgi membrane] => diglyceride (1-18:0, 2-16:1) [endoplasmic reticulum membrane]. diglyceride (1-18:0, 2-16:1) transport, ER membrane-Golgi membrane (reversible), no gene assigned.
- diglyceride (1-18:0, 2-16:1) [endoplasmic reticulum membrane] => diglyceride (1-18:0, 2-16:1) [Golgi membrane]. diglyceride (1-18:0, 2-16:1) transport, ER membrane-Golgi membrane, no gene assigned.
- diglyceride (1-18:0, 2-16:1) [endoplasmic reticulum membrane] => 0.59496 diglyceride backbone [endoplasmic reticulum membrane] + 0.254413 C16:1 chain [cytoplasm] + 0.284483 C18:0 chain [cytoplasm]. diglyceride (1-18:0, 2-16:1) [endoplasmic reticulum membrane] SLIME rxn, no gene assigned. NOTES: pseudo-reaction part of the SLIMEr formalism (PR #112); units in mg/gDWh
- diglyceride (1-18:0, 2-16:1) [endoplasmic reticulum membrane] => diglyceride (1-18:0, 2-16:1) [cytoplasm]. diglyceride (1-18:0, 2-16:1) transport, cytoplasm-ER membrane (reversible), no gene assigned.
- diglyceride (1-18:0, 2-16:1) [cytoplasm] => diglyceride (1-18:0, 2-16:1) [endoplasmic reticulum membrane]. diglyceride (1-18:0, 2-16:1) transport, cytoplasm-ER membrane, no gene assigned.
- diglyceride (1-18:0, 2-16:1) [cytoplasm] => diglyceride (1-18:0, 2-16:1) [lipid particle]. diglyceride (1-18:0, 2-16:1) transport, cytoplasm-lipid particle, no gene assigned.
- diglyceride (1-18:0, 2-16:1) [lipid particle] => diglyceride (1-18:0, 2-16:1) [cytoplasm]. diglyceride (1-18:0, 2-16:1) transport, cytoplasm-lipid particle (reversible), no gene assigned.
- diglyceride (1-18:0, 2-16:1) [cytoplasm] => diglyceride (1-18:0, 2-16:1) [nucleus]. diglyceride (1-18:0, 2-16:1) transport, nucleus-cytoplasm (reversible), no gene assigned.
- diglyceride (1-18:0, 2-16:1) [nucleus] => diglyceride (1-18:0, 2-16:1) [cytoplasm]. diglyceride (1-18:0, 2-16:1) transport, nucleus-cytoplasm, no gene assigned.
- diglyceride (1-18:0, 2-16:1) [cytoplasm] => diglyceride (1-18:0, 2-16:1) [mitochondrial membrane]. diglyceride (1-18:0, 2-16:1) transport, mitochondrial membrane-cytoplasm (reversible), no gene assigned.
- diglyceride (1-18:0, 2-16:1) [mitochondrial membrane] => diglyceride (1-18:0, 2-16:1) [cytoplasm]. diglyceride (1-18:0, 2-16:1) transport, mitochondrial membrane-cytoplasm, no gene assigned.
- ceramide-2' (C24) [Golgi] + 1-phosphatidyl-1D-myo-inositol (1-18:1, 2-16:1) [Golgi membrane] => inositol-P-ceramide B' (C24) [Golgi] + diglyceride (1-18:1, 2-16:1) [Golgi membrane]. IPC synthase (PI (1-18:1, 2-16:1) ceramide-2' (C24)) (EC 2.-.-.-), encoded by A0A0A8L7L3_9SACH and A0A0A8LA47_9SACH.
- diglyceride (1-18:1, 2-16:1) [Golgi membrane] => diglyceride (1-18:1, 2-16:1) [endoplasmic reticulum membrane]. diglyceride (1-18:1, 2-16:1) transport, ER membrane-Golgi membrane (reversible), no gene assigned.
- diglyceride (1-18:1, 2-16:1) [endoplasmic reticulum membrane] => diglyceride (1-18:1, 2-16:1) [Golgi membrane]. diglyceride (1-18:1, 2-16:1) transport, ER membrane-Golgi membrane, no gene assigned.
- diglyceride (1-18:1, 2-16:1) [endoplasmic reticulum membrane] => 0.592944 diglyceride backbone [endoplasmic reticulum membrane] + 0.254413 C16:1 chain [cytoplasm] + 0.282467 C18:1 chain [cytoplasm]. diglyceride (1-18:1, 2-16:1) [endoplasmic reticulum membrane] SLIME rxn, no gene assigned. NOTES: pseudo-reaction part of the SLIMEr formalism (PR #112); units in mg/gDWh
- diglyceride (1-18:1, 2-16:1) [endoplasmic reticulum membrane] => diglyceride (1-18:1, 2-16:1) [cytoplasm]. diglyceride (1-18:1, 2-16:1) transport, cytoplasm-ER membrane (reversible), no gene assigned.
- diglyceride (1-18:1, 2-16:1) [cytoplasm] => diglyceride (1-18:1, 2-16:1) [endoplasmic reticulum membrane]. diglyceride (1-18:1, 2-16:1) transport, cytoplasm-ER membrane, no gene assigned.
- diglyceride (1-18:1, 2-16:1) [cytoplasm] => diglyceride (1-18:1, 2-16:1) [lipid particle]. diglyceride (1-18:1, 2-16:1) transport, cytoplasm-lipid particle, no gene assigned.
- diglyceride (1-18:1, 2-16:1) [lipid particle] => diglyceride (1-18:1, 2-16:1) [cytoplasm]. diglyceride (1-18:1, 2-16:1) transport, cytoplasm-lipid particle (reversible), no gene assigned.
- diglyceride (1-18:1, 2-16:1) [cytoplasm] => diglyceride (1-18:1, 2-16:1) [nucleus]. diglyceride (1-18:1, 2-16:1) transport, nucleus-cytoplasm (reversible), no gene assigned.
- diglyceride (1-18:1, 2-16:1) [nucleus] => diglyceride (1-18:1, 2-16:1) [cytoplasm]. diglyceride (1-18:1, 2-16:1) transport, nucleus-cytoplasm, no gene assigned.